One subsystem of SRR9222056.asm1 (Gibbons-Lab/2021_microbiome_course_data), a genome-scale metabolic model of an organism or community that the file does not name: 17 reactions and 21 genes.
The model file names no subsystems; reactions are grouped by the subsystem or pathway that their identifiers have in BiGG, VMH, KEGG or MetaCyc, so a group may be only a fragment of its pathway.

- Aminoacetone + H+ + Nicotinamide adenine dinucleotide - reduced ⇌ 1-Aminopropan-2-ol + Nicotinamide adenine dinucleotide in the cytosol. Aminopropanol dehydrogenase reversible (EC 1.1.1.75, 2.3.1.37), encoded by k79_3_9.
- L-Aspartate + ATP ⇌ 4-Phospho-L-aspartate + ADP in the cytosol. Aspartate kinase (EC 2.7.2.4), encoded by k79_103_96 or k79_10_36.
- L-Aspartate 4-semialdehyde + Nicotinamide adenine dinucleotide phosphate + Phosphate ⇌ 4-Phospho-L-aspartate + H+ + Nicotinamide adenine dinucleotide phosphate - reduced in the cytosol. Aspartate-semialdehyde dehydrogenase (EC 1.2.1.11), encoded by k79_103_97 or k79_10_37.
- L-Allo-threonine + Nicotinamide adenine dinucleotide phosphate ⇌ L-2-Amino-3-oxobutanoate + H+ + Nicotinamide adenine dinucleotide phosphate - reduced in the cytosol. L-allo-threonine dehydrogenase (EC 1.1.1.381), no gene assigned.
- L-Homoserine + Nicotinamide adenine dinucleotide phosphate ⇌ L-Aspartate 4-semialdehyde + H+ + Nicotinamide adenine dinucleotide phosphate - reduced in the cytosol. Homoserine dehydrogenase (NADPH) (EC 1.1.1.3), encoded by k79_103_96.
- L-Aspartate 4-semialdehyde + Pyruvate → 2,3-Dihydrodipicolinate + 2 H2O + H+ in the cytosol. Dihydrodipicolinate synthase, encoded by k79_103_98 or k79_108_27 or k79_10_35.
- 2,3-Dihydrodipicolinate + H+ + Nicotinamide adenine dinucleotide phosphate - reduced → Nicotinamide adenine dinucleotide phosphate + 2,3,4,5-Tetrahydrodipicolinate in the cytosol. Dihydrodipicolinate reductase (NADPH) (EC 1.3.1.26), encoded by k79_103_99 or k79_93_90.
- H2O + Succinyl-CoA + 2,3,4,5-Tetrahydrodipicolinate → Coenzyme A + N-Succinyl-2-L-amino-6-oxoheptanedioate in the cytosol. Tetrahydrodipicolinate succinylase (EC 2.3.1.117), encoded by k79_103_100.
- 2-Oxoglutarate + N-Succinyl-LL-2,6-diaminoheptanedioate ⇌ L-Glutamate + N-Succinyl-2-L-amino-6-oxoheptanedioate in the cytosol. Succinyldiaminopimelate transaminase (EC 2.6.1.17), encoded by k79_78_20 or k79_79_110 or k79_95_2.
- H2O + L-Threonine O-3-phosphate → Phosphate + L-Threonine in the periplasm. Phospho-L-threonine phosphatase (periplasmic) (EC 3.1.3), encoded by k79_55_72.
- H2O + N-Succinyl-LL-2,6-diaminoheptanedioate → LL-2,6-Diaminoheptanedioate + Succinate in the cytosol. Succinyl-diaminopimelate desuccinylase (EC 3.5.1.18), no gene assigned.
- LL-2,6-Diaminoheptanedioate ⇌ Meso-2,6-Diaminoheptanedioate in the cytosol. Diaminopimelate epimerase (EC 5.1.1.7), encoded by k79_41_14.
- Meso-2,6-Diaminoheptanedioate + H+ → CO2 + L-Lysine in the cytosol. Diaminopimelate decarboxylase (EC 4.1.1.20), encoded by k79_103_95.
- H+ + L-Lysine → 1,5-Diaminopentane + CO2 in the cytosol. Lysine decarboxylase (EC 4.1.1.18), encoded by k79_140_68.
- L-Allo-threonine → Acetaldehyde + Glycine in the cytosol. L-allo-Threonine Aldolase, encoded by k79_134_14 or k79_50_27.
- H2O + O-Phospho-L-homoserine → Phosphate + L-Threonine in the cytosol. Threonine synthase (EC 4.2.3.1), no gene assigned.
- L-Threonine → Acetaldehyde + Glycine in the cytosol. Threonine aldolase (EC 4.1.2.48, 4.1.2.5), encoded by k79_130_14 or k79_134_14 or k79_50_27.

Subsystem: Threonine and Lysine Metabolism